# Cardiolipin Biosynthesis CL(i-13:0/a-25:0/i-24:0/i-22:0)[rac] (SMP0428265)

Organism: Mus musculus
Category: Metabolite Pathway / Metabolic

## Reactions among these elements
1. Dihydroxyacetone phosphate + NADH => Glycerol 3-phosphate + NAD; catalysed by Glycerol-3-phosphate dehydrogenase [NAD(+)], cytoplasmic (Gpd1)
2. Isotridecanoyl-CoA + Glycerol 3-phosphate => Coenzyme A + LysoPA(i-13:0/0:0); catalysed by Glycerol-3-phosphate acyltransferase
3. LysoPA(i-13:0/0:0) + Anteisopentacosanoyl-CoA => PA(i-13:0/a-25:0) + Coenzyme A; catalysed by 1-Acyl-sn-glycerol-3-phosphate acyltransferase epsilon
4. Cytidine triphosphate + PA(i-13:0/a-25:0) => Pyrophosphate + CDP-DG(i-13:0/a-25:0); catalysed by Phosphatidate cytidylyltransferase 2
5. CDP-DG(i-13:0/a-25:0) + Glycerol 3-phosphate => PGP(i-13:0/a-25:0) + Cytidine monophosphate; catalysed by CDP-diacylglycerol--glycerol-3-phosphate 3-phosphatidyltransferase, mitochondrial

## Proteins
Glycerol-3-phosphate dehydrogenase [NAD(+)], cytoplasmic (Gpd1, P13707); Glycerol-3-phosphate dehydrogenase [NAD(+)], cytoplasmic (Gpd1, Q5DTS5); 1-Acyl-sn-glycerol-3-phosphate acyltransferase epsilon (Agpat5, Q9D1E8); 1-acyl-sn-glycerol-3-phosphate acyltransferase epsilon (Agpat5, Q8CGN6); Phosphatidate cytidylyltransferase 2 (Cds2, Q99L43); Phosphatidate cytidylyltransferase 2 (Cds2, Q6NSU1); CDP-diacylglycerol--glycerol-3-phosphate 3-phosphatidyltransferase, mitochondrial (Pgs1, Q8BHF7); CDP-diacylglycerol--glycerol-3-phosphate 3-phosphatidyltransferase, mitochondrial (Pgs1, Q8R4R7); Phosphatidylglycerophosphatase and protein-tyrosine phosphatase 1 (Ptpmt1, Q66GT5); Phosphatidylglycerophosphatase and protein-tyrosine phosphatase 1 (Ptpmt1, Q9D622); Glycerol-3-phosphate acyltransferase; Cardiolipin synthase

## Genes in the diagram
Gpam, Crls1

## Metabolites
Anteisopentacosanoyl-CoA; CDP-DG(i-13:0/a-25:0); CDP-DG(i-24:0/i-22:0); Coenzyme A; Cytidine monophosphate; Cytidine triphosphate; Dihydroxyacetone phosphate; Glycerol 3-phosphate; Hydrogen Ion; Isotridecanoyl-CoA; LysoPA(i-13:0/0:0); NAD; NADH; PA(i-13:0/a-25:0); PG(16:0/16:0); PGP(i-13:0/a-25:0); Phosphate; Pyrophosphate; Water

## Description
Cardiolipin (CL) is an important component of the inner mitochondrial membrane where it constitutes about 20% of the total lipid composition. It is essential for the optimal function of numerous enzymes that are involved in mitochondrial energy metabolism (Wikipedia). Cardiolipin biosynthesis occurs mainly in the mitochondria, but there also exists an alternative synthesis route for CDP-diacylglycerol that takes place in the endoplasmic reticulum. This second route may supplement this pathway. All membrane-localized enzymes are coloured dark green in the image. First, dihydroxyacetone phosphate (or glycerone phosphate) from glycolysis is used by the cytosolic enzyme glycerol-3-phosphate dehydrogenase [NAD(+)] to synthesize sn-glycerol 3-phosphate. Second, the mitochondrial outer membrane enzyme glycerol-3-phosphate acyltransferase esterifies an acyl-group to the sn-1 position of sn-glycerol 3-phosphate to form 1-acyl-sn-glycerol 3-phosphate (lysophosphatidic acid or LPA). Third, the enzyme 1-acyl-sn-glycerol-3-phosphate acyltransferase converts LPA into phosphatidic acid (PA or 1,2-diacyl-sn-glycerol 3-phosphate) by esterifying an acyl-group to the sn-2 position of the glycerol backbone. PA is then transferred to the inner mitochondrial membrane to continue cardiolipin synthesis. Fourth, magnesium-dependent phosphatidate cytidylyltransferase catalyzes the conversion of PA into CDP-diacylglycerol. Fifth, CDP-diacylglycerol--glycerol-3-phosphate 3-phosphatidyltransferase synthesizes phosphatidylglycerophosphate (PGP). Sixth, phosphatidylglycerophosphatase and protein-tyrosine phosphatase dephosphorylates PGP to form phosphatidylglycerol (PG). Last, cardiolipin synthase catalyzes the synthesis of cardiolipin by transferring a phosphatidyl group from a second CDP-diacylglycerol to PG. It requires a divalent metal cation cofactor.

## References
PMID 3027100, PMID 3755721, PMID 3015943, PMID 1721057, PMID 16682971, PMID 16141072